61646.0 (lanl/friendlyNets): Glutathione metabolism
Organism: Lelliottia amnigena
8 reactions and 15 genes.
The model file names no subsystems; reactions are grouped by the subsystem or pathway that their identifiers have in BiGG, VMH, KEGG or MetaCyc, so a group may be only a fragment of its pathway.

1. gamma-L-Glutamyl-L-cysteine:glycine ligase (ADP-forming) (rxn00351_c0), EC 6.3.2.3
   ATP + Glycine + gamma-Glutamylcysteine → ADP + Phosphate + GSH + H+  (cytosol)
   Genes: QXZ21583.1

2. gamma-L-Glutamyl-L-cysteinyl-glycine:spermidine amidase (rxn01404_c0), EC 3.5.1.-, 3.5.1.78
   Glutathionylspermidine + H2O ⇌ GSH + Spermidine  (cytosol)
   Genes: QXZ20567.1

3. Glutathione:hydrogen-peroxide oxidoreductase (rxn00205_c0), EC 1.11.1.9
   H2O2 + 2 GSH → 2 H2O + Oxidized glutathione  (cytosol)
   Genes: QXZ18175.1 or QXZ21227.1

4. glutathione:NADP+ oxidoreductase (rxn00086_c0), EC 1.6.4.2, 1.8.1.7
   NADP + 2 GSH ⇌ NADPH + H+ + Oxidized glutathione  (cytosol)
   Genes: QXZ20108.1

5. glutathione gamma-glutamylaminopeptidase (rxn00350_c0), EC 2.3.2.2, 3.4.19.13
   H2O + GSH ⇌ L-Glutamate + Cys-Gly  (cytosol)
   Genes: QXZ20158.1 or QXZ21706.1

6. L-Glutamate:L-cysteine gamma-ligase (ADP-forming) (rxn00646_c0), EC 6.3.2.2
   L-Glutamate + L-Cysteine + ATP → ADP + Phosphate + H+ + gamma-Glutamylcysteine  (cytosol)
   Genes: QXZ20790.1

7. L-cysteinylglycine dipeptidase (rxn00650_c0), EC 3.4.11.1, 3.4.11.2, 3.4.11.23
   H2O + Cys-Gly ⇌ Glycine + L-Cysteine  (cytosol)
   Genes: QXZ18624.1 or QXZ20932.1 or QXZ18512.1 or QXZ18471.1 or QXZ19190.1 or QXZ20962.1 or QXZ20352.1 or QXZ18624.1

8. gamma-L-Glutamyl-L-cysteinyl-glycine:spermidine ligase (ADP-forming) (rxn01403_c0), EC 6.3.1.8, 6.3.1.9
   ATP + GSH + Spermidine → ADP + Phosphate + H+ + Glutathionylspermidine  (cytosol)
   Genes: QXZ20567.1

Genes: QXZ21583.1, QXZ20790.1, QXZ20567.1, QXZ18624.1, QXZ20932.1, QXZ18512.1, QXZ18471.1, QXZ19190.1, QXZ20962.1, QXZ20352.1, QXZ18175.1, QXZ21227.1, QXZ20158.1, QXZ21706.1, QXZ20108.1